Retinol metabolism in Thermobacillus composti (strain DSM 18247 / JCM 13945 / KWC4)
Subsystem of Path2Models BMID000000142404, a genome-scale metabolic model of Thermobacillus composti (strain DSM 18247 / JCM 13945 / KWC4). It holds 2 reactions and 1 gene.
The model assigns no subsystems; reactions are grouped by the KEGG pathway of their KEGG reaction, so a group may be only a fragment of its pathway. Arrows are two-way because the pipeline did not curate directions.

reaction | equation | compartment | EC | gene rule | PMID
retinol:NAD+ oxidoreductase | H(+) + NADH(2-) + retinal ⇌ all-trans-retinol + NAD(+) | intracellular | 1.1.1.1, 1.1.1.105 | Theco_0005 | -
retinol: NADP+ oxidoreductase | H(+) + retinal + NADPH ⇌ all-trans-retinol + NADP(+) | intracellular | 1.1.1.-, 1.1.1.105, 1.1.1.300 | Theco_0005 | -